bin_086 (David-Lee86/min-com-choc): NAD salvage pathway V (PNC V cycle)
Organism: an organism or community that the file does not name
5 reactions and 4 genes.

1. RXN-15025
   a [histone]-N6-acetyl-L-lysine + NAD+ + H2O => a [histone]-L-lysine + 2''-O-acetyl-ADP-ribose + nicotinamide  (cytosol)

2. Nicotinamide amidohydrolase
   nicotinamide + H2O => ammonium + nicotinate  (cytosol)
   Genes: bin_086_contig7_325441_325872_+

3. Nicotinate D-ribonucleotide:pyrophosphate phosphoribosyltransferase
   nicotinate + 5-phospho-α-D-ribose 1-diphosphate + ATP + H2O => β-nicotinate D-ribonucleotide + diphosphate + ADP + phosphate  (cytosol)

4. ATP:nicotinamide-nucleotide adenylyltransferase
   β-nicotinate D-ribonucleotide + ATP + H+ => nicotinate adenine dinucleotide + diphosphate  (cytosol)
   Genes: (bin_086_contig4_177508_178152_-) or (bin_086_contig4_178203_178490_-)

5. Deamido-NAD+:L-glutamine amido-ligase (AMP-forming)
   ATP + nicotinate adenine dinucleotide + L-glutamine + H2O => H+ + L-glutamate + AMP + diphosphate + NAD+  (cytosol)
   Genes: bin_086_contig8_286373_288628_+